A KEGG organism pathway
Organism: Bacteroides fragilis 638R (Prokaryotes > Bacteria > Bacteroidota > Bacteroides) (part 1 of 2)
Projected from a reference pathway through KEGG orthologs, so not all of it need apply to this organism.

Reaction sequence 1:
1) Cob(II)yrinate a,c diamide => Adenosyl cobyrinate a,c diamide. 2 ATP + 2 Cob(II)yrinate a,c diamide + [Reduced NADPH---hemoprotein reductase] <=> 2 Triphosphate + 2 Adenosyl cobyrinate a,c diamide + [Oxidized NADPH---hemoprotein reductase] (R12184, EC 2.5.1.17). Catalysed by cob(I)alamin adenosyltransferase: BF638R_2495, BF638R_4133.
2) Adenosyl cobyrinate a,c diamide => Adenosyl cobyrinate hexaamide. Adenosyl cobyrinate a,c diamide + 4 L-Glutamine + 4 ATP + 4 H2O <=> Adenosyl cobyrinate hexaamide + 4 L-Glutamate + 4 Orthophosphate + 4 ADP (R05225, EC 6.3.5.10). Catalysed by adenosylcobyric acid synthase: cbiP (BF638R_2485).
3) Adenosyl cobyrinate hexaamide => Adenosyl cobinamide. ATP + Adenosyl cobyrinate hexaamide + (R)-1-Aminopropan-2-ol <=> ADP + Orthophosphate + Adenosyl cobinamide (R07302, EC 6.3.1.10). Catalysed by adenosylcobinamide-phosphate synthase: BF638R_2483.
4) Adenosyl cobinamide => Adenosyl cobinamide phosphate. Adenosyl cobinamide + ATP <=> Adenosyl cobinamide phosphate + ADP (R05221, EC 2.7.1.156). Catalysed by adenosylcobinamide kinase / adenosylcobinamide-phosphate guanylyltransferase: cobP (BF638R_2479). Alternatively: Adenosyl cobinamide + GTP <=> Adenosyl cobinamide phosphate + GDP (R06558, EC 2.7.1.156). Catalysed by adenosylcobinamide kinase / adenosylcobinamide-phosphate guanylyltransferase: cobP.
* Alternative to steps 3-4: Adenosyl cobyrinate hexaamide => Adenosyl cobinamide phosphate. Adenosyl cobyrinate hexaamide + D-1-Aminopropan-2-ol O-phosphate + ATP <=> Adenosyl cobinamide phosphate + ADP + Orthophosphate (R06529, EC 6.3.1.10). Catalysed by adenosylcobinamide-phosphate synthase: BF638R_2483.
5) Adenosyl cobinamide phosphate => Adenosine-GDP-cobinamide. Adenosyl cobinamide phosphate + GTP <=> Adenosine-GDP-cobinamide + Diphosphate (R05222, EC 2.7.7.62). Catalysed by adenosylcobinamide kinase / adenosylcobinamide-phosphate guanylyltransferase: cobP.
6) New starting compound: Dimethylbenzimidazole => N1-(5-Phospho-alpha-D-ribosyl)-5,6-dimethylbenzimidazole. Nicotinate D-ribonucleotide + Dimethylbenzimidazole <=> Nicotinate + N1-(5-Phospho-alpha-D-ribosyl)-5,6-dimethylbenzimidazole + H+ (R04148, EC 2.4.2.21). Catalysed by nicotinate-nucleotide--dimethylbenzimidazole phosphoribosyltransferase: BF638R_2480.
7) N1-(5-Phospho-alpha-D-ribosyl)-5,6-dimethylbenzimidazole => alpha-Ribazole. N1-(5-Phospho-alpha-D-ribosyl)-5,6-dimethylbenzimidazole + H2O <=> alpha-Ribazole + Orthophosphate (R04594, EC 3.1.3.73). Catalysed by alpha-ribazole phosphatase: BF638R_2482.
8) Adenosine-GDP-cobinamide + alpha-Ribazole => Cobamide coenzyme. Cobamide coenzyme + GMP <=> Adenosine-GDP-cobinamide + alpha-Ribazole (R05223, EC 2.7.8.26). Catalysed by adenosylcobinamide-GDP ribazoletransferase: BF638R_2481.

Reaction sequence 2:
1) L-Glutamine => Carbamoyl phosphate. 2 ATP + L-Glutamine + HCO3- + H2O <=> 2 ADP + Orthophosphate + L-Glutamate + Carbamoyl phosphate (R00575, EC 6.3.5.5). Catalysed by carbamoyl-phosphate synthase large subunit: carB1 (BF638R_2649), carB2 (BF638R_3883); carbamoyl-phosphate synthase small subunit: carA (BF638R_2650).
2) Carbamoyl phosphate => N-Carbamoyl-L-aspartate. Carbamoyl phosphate + L-Aspartate <=> Orthophosphate + N-Carbamoyl-L-aspartate (R01397, EC 2.1.3.2). Catalysed by aspartate carbamoyltransferase catalytic subunit: pyrB (BF638R_2320); aspartate carbamoyltransferase regulatory subunit: pyrI (BF638R_2319).
3) N-Carbamoyl-L-aspartate => (S)-Dihydroorotate. (S)-Dihydroorotate + H2O <=> N-Carbamoyl-L-aspartate (R01993, EC 3.5.2.3). Catalysed by dihydroorotase: BF638R_2972.
4) (S)-Dihydroorotate => Orotate. (S)-Dihydroorotate + Fumarate <=> Orotate + Succinate (R01867, EC 1.3.98.1). Catalysed by dihydroorotate dehydrogenase (fumarate): BF638R_2834. Alternatively: (S)-Dihydroorotate + Quinone <=> Orotate + Hydroquinone (R01868, EC 1.3.5.2). Catalysed by dihydroorotate dehydrogenase: pyrD2 (BF638R_2276). Alternatively: (S)-Dihydroorotate + NAD+ <=> Orotate + H+ + NADH (R01869, EC 1.3.1.14). Catalysed by dihydroorotate dehydrogenase electron transfer subunit: pyrK (BF638R_2441); dihydroorotate dehydrogenase (NAD+) catalytic subunit: pyrD1 (BF638R_2442).
5) Orotate + 5-Phospho-alpha-D-ribose 1-diphosphate => Orotidine 5'-phosphate. Orotidine 5'-phosphate + Diphosphate <=> Orotate + 5-Phospho-alpha-D-ribose 1-diphosphate (R01870, EC 2.4.2.10). Catalysed by orotate phosphoribosyltransferase: pyrE (BF638R_0519).
6) Orotidine 5'-phosphate => UMP. Orotidine 5'-phosphate <=> UMP + CO2 (R00965, EC 4.1.1.23). Catalysed by orotidine-5'-phosphate decarboxylase: pyrF (BF638R_0889).

Reaction sequence 3 (genes listed for only part of it):
1) GTP => Formamidopyrimidine nucleoside triphosphate. GTP + H2O <=> Formamidopyrimidine nucleoside triphosphate (R00428, EC 3.5.4.16). Catalysed by GTP cyclohydrolase IA: folE (BF638R_3802).
2) Formamidopyrimidine nucleoside triphosphate => 2,5-Diaminopyrimidine nucleoside triphosphate. Formamidopyrimidine nucleoside triphosphate + H2O <=> 2,5-Diaminopyrimidine nucleoside triphosphate + Formate (R05046, EC 3.5.4.16). Catalysed by GTP cyclohydrolase IA: folE.
3) 2,5-Diaminopyrimidine nucleoside triphosphate <=> 2,5-Diamino-6-(5'-triphosphoryl-3',4'-trihydroxy-2'-oxopentyl)-amino-4-oxopyrimidine (R05048, EC 3.5.4.16). Catalysed by GTP cyclohydrolase IA: folE.
4) 2,5-Diamino-6-(5'-triphosphoryl-3',4'-trihydroxy-2'-oxopentyl)-amino-4-oxopyrimidine => 7,8-Dihydroneopterin 3'-triphosphate. 7,8-Dihydroneopterin 3'-triphosphate + H2O <=> 2,5-Diamino-6-(5'-triphosphoryl-3',4'-trihydroxy-2'-oxopentyl)-amino-4-oxopyrimidine (R04639, EC 3.5.4.16). Catalysed by GTP cyclohydrolase IA: folE.
5) 7,8-Dihydroneopterin 3'-triphosphate => Dihydroneopterin phosphate. Reaction R04638. No gene is listed for this step.
6) Dihydroneopterin phosphate => 7,8-Dihydroneopterin. Reaction R04621. No gene is listed for this step.
* Alternative to steps 5-6: 7,8-Dihydroneopterin 3'-triphosphate => 7,8-Dihydroneopterin. 7,8-Dihydroneopterin 3'-triphosphate + 3 H2O <=> 7,8-Dihydroneopterin + 3 Orthophosphate (R04620, EC 3.1.3.1). Catalysed by alkaline phosphatase: BF638R_0491, BF638R_1755.
7) 7,8-Dihydroneopterin => 6-(Hydroxymethyl)-7,8-dihydropterin. 7,8-Dihydroneopterin <=> Glycolaldehyde + 6-(Hydroxymethyl)-7,8-dihydropterin (R03504, EC 4.1.2.25). Catalysed by 7,8-dihydroneopterin aldolase/epimerase/oxygenase: BF638R_3695.
8) 6-(Hydroxymethyl)-7,8-dihydropterin => 6-Hydroxymethyl-7,8-dihydropterin diphosphate. ATP + 6-(Hydroxymethyl)-7,8-dihydropterin <=> AMP + 6-Hydroxymethyl-7,8-dihydropterin diphosphate (R03503, EC 2.7.6.3). Catalysed by 2-amino-4-hydroxy-6-hydroxymethyldihydropteridine diphosphokinase: BF638R_0057, BF638R_2337.
9) From the product of step 7: 6-(Hydroxymethyl)-7,8-dihydropterin => Dihydropteroate. 6-(Hydroxymethyl)-7,8-dihydropterin + 4-Aminobenzoate <=> Dihydropteroate + H2O (R03066, EC 2.5.1.15). Catalysed by dihydropteroate synthase: folP (BF638R_0462).
10) From the product of step 8: 6-Hydroxymethyl-7,8-dihydropterin diphosphate => Dihydropteroate. 6-Hydroxymethyl-7,8-dihydropterin diphosphate + 4-Aminobenzoate <=> Diphosphate + Dihydropteroate (R03067, EC 2.5.1.15). Catalysed by dihydropteroate synthase: folP.
11) Dihydropteroate => Dihydrofolate. ATP + Dihydropteroate + L-Glutamate <=> ADP + Orthophosphate + Dihydrofolate (R02237, EC 6.3.2.12, 6.3.2.17). Catalysed by dihydrofolate synthase / folylpolyglutamate synthase: BF638R_2858.
12) Dihydrofolate <=> Tetrahydrofolate. Tetrahydrofolate + NAD+ <=> Dihydrofolate + NADH + H+ (R00936, EC 1.5.1.3). Catalysed by dihydrofolate reductase: dfrA (BF638R_3549). Alternatively: Tetrahydrofolate + NADP+ <=> Dihydrofolate + NADPH + H+ (R00939, EC 1.5.1.3). Catalysed by dihydrofolate reductase: dfrA.

Reaction sequence 4:
1) UMP <=> UDP. ATP + UMP <=> ADP + UDP (R00158, EC 2.7.4.22). Catalysed by uridylate kinase: pyrH (BF638R_0669).
2) UDP <=> UTP. ATP + UDP <=> ADP + UTP (R00156, EC 2.7.4.6). Catalysed by nucleoside-diphosphate kinase: BF638R_3808.
3) UTP => CTP. ATP + UTP + Ammonia <=> ADP + Orthophosphate + CTP (R00571, EC 6.3.4.2). Catalysed by CTP synthase: BF638R_2618. Alternatively: ATP + UTP + L-Glutamine + H2O <=> ADP + Orthophosphate + CTP + L-Glutamate (R00573, EC 6.3.4.2). Catalysed by CTP synthase: BF638R_2618.
4) CTP <=> CDP. ATP + CDP <=> ADP + CTP (R00570, EC 2.7.4.6). Catalysed by nucleoside-diphosphate kinase: BF638R_3808.

Reaction sequence 5:
1) L-Aspartate => Iminoaspartate. L-Aspartate + Oxygen <=> Iminoaspartate + Hydrogen peroxide (R00481, EC 1.4.3.16). Catalysed by L-aspartate oxidase: nadB (BF638R_0021).
2) Iminoaspartate => Quinolinate. Quinolinate + 2 H2O + Orthophosphate <=> Iminoaspartate + Glycerone phosphate (R04292, EC 2.5.1.72). Catalysed by quinolinate synthase: nadA (BF638R_4535).
3) Quinolinate => Nicotinate D-ribonucleotide. Nicotinate D-ribonucleotide + Diphosphate + CO2 <=> Quinolinate + 5-Phospho-alpha-D-ribose 1-diphosphate (R03348, EC 2.4.2.19). Catalysed by nicotinate-nucleotide pyrophosphorylase (carboxylating): nadC (BF638R_1484).
4) Nicotinate D-ribonucleotide => Deamino-NAD+. ATP + Nicotinate D-ribonucleotide <=> Diphosphate + Deamino-NAD+ (R03005, EC 2.7.7.18). Catalysed by nicotinate-nucleotide adenylyltransferase: nadD (BF638R_3525).
5) Deamino-NAD+ => NAD+. ATP + Deamino-NAD+ + L-Glutamine + H2O <=> AMP + Diphosphate + NAD+ + L-Glutamate (R00257, EC 6.3.5.1). Catalysed by NAD+ synthase (glutamine-hydrolysing): BF638R_3029.

Reaction sequence 6:
1) L-Valine <=> 3-Methyl-2-oxobutanoic acid. L-Valine + 2-Oxoglutarate <=> 3-Methyl-2-oxobutanoic acid + L-Glutamate (R01214, EC 2.6.1.42). Catalysed by branched-chain amino acid aminotransferase: BF638R_3846.
2) 3-Methyl-2-oxobutanoic acid => 2-Dehydropantoate. 5,10-Methylenetetrahydrofolate + 3-Methyl-2-oxobutanoic acid + H2O <=> Tetrahydrofolate + 2-Dehydropantoate (R01226, EC 2.1.2.11). Catalysed by 3-methyl-2-oxobutanoate hydroxymethyltransferase: panB (BF638R_2278).
3) 2-Dehydropantoate => (R)-Pantoate. (R)-Pantoate + NADP+ <=> 2-Dehydropantoate + NADPH + H+ (R02472, EC 1.1.1.169). Catalysed by 2-dehydropantoate 2-reductase: BF638R_4527.
4) New starting compound: L-Aspartate => beta-Alanine. L-Aspartate <=> beta-Alanine + CO2 (R00489, EC 4.1.1.11). Catalysed by aspartate 1-decarboxylase: panD (BF638R_0986).
5) (R)-Pantoate + beta-Alanine => Pantothenate. ATP + (R)-Pantoate + beta-Alanine <=> AMP + Diphosphate + Pantothenate (R02473, EC 6.3.2.1). Catalysed by pantoate--beta-alanine ligase: panC (BF638R_0985).

Reaction sequence 7:
1) Pantothenate => D-4'-Phosphopantothenate. ATP + Pantothenate <=> ADP + D-4'-Phosphopantothenate (R03018, EC 2.7.1.33). Catalysed by type III pantothenate kinase: BF638R_1053.
2) D-4'-Phosphopantothenate => (R)-4'-Phosphopantothenoyl-L-cysteine. CTP + D-4'-Phosphopantothenate + L-Cysteine <=> CMP + Diphosphate + (R)-4'-Phosphopantothenoyl-L-cysteine (R04231, EC 6.3.2.5). Catalysed by phosphopantothenoylcysteine decarboxylase / phosphopantothenate---cysteine ligase: dfp (BF638R_2863).
3) (R)-4'-Phosphopantothenoyl-L-cysteine => Pantetheine 4'-phosphate. (R)-4'-Phosphopantothenoyl-L-cysteine <=> Pantetheine 4'-phosphate + CO2 (R03269, EC 4.1.1.36). Catalysed by phosphopantothenoylcysteine decarboxylase / phosphopantothenate---cysteine ligase: dfp.
4) Pantetheine 4'-phosphate => Dephospho-CoA. ATP + Pantetheine 4'-phosphate <=> Diphosphate + Dephospho-CoA (R03035, EC 2.7.7.3). Catalysed by pantetheine-phosphate adenylyltransferase: BF638R_4495.
5) Dephospho-CoA => CoA. ATP + Dephospho-CoA <=> ADP + CoA (R00130, EC 2.7.1.24). Catalysed by dephospho-CoA kinase: BF638R_1216.

Reaction sequence 8:
1) Pimeloyl-[acyl-carrier protein] => 8-Amino-7-oxononanoate. Pimeloyl-[acyl-carrier protein] + L-Alanine <=> 8-Amino-7-oxononanoate + Acyl-carrier protein + CO2 (R10124, EC 2.3.1.47). Catalysed by 8-amino-7-oxononanoate synthase: bioF (BF638R_1617), BF638R_2420.
2) New starting compound: Pimeloyl-CoA => 8-Amino-7-oxononanoate. Pimeloyl-CoA + L-Alanine <=> 8-Amino-7-oxononanoate + CoA + CO2 (R03210, EC 2.3.1.47). Catalysed by 8-amino-7-oxononanoate synthase: bioF, BF638R_2420.
3) 8-Amino-7-oxononanoate => 7,8-Diaminononanoate. S-Adenosyl-L-methionine + 8-Amino-7-oxononanoate <=> S-Adenosyl-4-methylthio-2-oxobutanoate + 7,8-Diaminononanoate (R03231, EC 2.6.1.62). Catalysed by adenosylmethionine---8-amino-7-oxononanoate aminotransferase: bioA (BF638R_1618).
4) 7,8-Diaminononanoate => Dethiobiotin. ATP + 7,8-Diaminononanoate + CO2 <=> ADP + Orthophosphate + Dethiobiotin (R03182, EC 6.3.3.3). Catalysed by dethiobiotin synthetase: bioD (BF638R_1615).
5) Dethiobiotin => Biotin. Dethiobiotin + Sulfur donor + 2 S-Adenosyl-L-methionine + 2 e- + 2 H+ <=> Biotin + 2 L-Methionine + 2 5'-Deoxyadenosine (R01078, EC 2.8.1.6). Catalysed by biotin synthase: BF638R_3734.

Reaction sequence 9:
1) IMP => N6-(1,2-Dicarboxyethyl)-AMP. GTP + IMP + L-Aspartate <=> GDP + Orthophosphate + N6-(1,2-Dicarboxyethyl)-AMP (R01135, EC 6.3.4.4). Catalysed by adenylosuccinate synthase: purA (BF638R_3275).
2) N6-(1,2-Dicarboxyethyl)-AMP => AMP. N6-(1,2-Dicarboxyethyl)-AMP <=> Fumarate + AMP (R01083, EC 4.3.2.2). Catalysed by adenylosuccinate lyase: purB (BF638R_3867).
3) AMP => ADP. ATP + AMP <=> 2 ADP (R00127, EC 2.7.4.3). Catalysed by adenylate kinase: BF638R_1103.
4) ADP => ATP. ATP + NDP <=> ADP + Nucleoside triphosphate (R00331, EC 2.7.4.6). Catalysed by nucleoside-diphosphate kinase: BF638R_3808.

Reaction sequence 10:
1) Tetrahydrofolate => 5,10-Methylenetetrahydrofolate. 5,10-Methylenetetrahydrofolate + Glycine + H2O <=> Tetrahydrofolate + L-Serine (R00945, EC 2.1.2.1). Catalysed by glycine hydroxymethyltransferase: glyA (BF638R_2316).
2) 5,10-Methylenetetrahydrofolate <=> 5,10-Methenyltetrahydrofolate. 5,10-Methylenetetrahydrofolate + NADP+ <=> 5,10-Methenyltetrahydrofolate + NADPH (R01220, EC 1.5.1.5). Catalysed by methylenetetrahydrofolate dehydrogenase (NADP+) / methenyltetrahydrofolate cyclohydrolase: BF638R_3084.
3) 5,10-Methenyltetrahydrofolate <=> 10-Formyltetrahydrofolate. 5,10-Methenyltetrahydrofolate + H2O <=> 10-Formyltetrahydrofolate + H+ (R01655, EC 3.5.4.9). Catalysed by methylenetetrahydrofolate dehydrogenase (NADP+) / methenyltetrahydrofolate cyclohydrolase: BF638R_3084; methenyltetrahydrofolate cyclohydrolase: BF638R_4004.
4) 10-Formyltetrahydrofolate => Tetrahydrofolate. Tetrahydrofolate + Formate + ATP <=> ADP + Orthophosphate + 10-Formyltetrahydrofolate (R00943, EC 6.3.4.3). Catalysed by formate--tetrahydrofolate ligase: fhs (BF638R_2314).

Reaction sequence 11:
1) Octanoyl-[acp] => [Lipoyl-carrier protein E2]-N6-octanoyl-L-lysine. Octanoyl-[acp] + Lipoyl-carrier protein E2 <=> [Lipoyl-carrier protein E2]-N6-octanoyl-L-lysine + Acyl-carrier protein (R12427, EC 2.3.1.181). Catalysed by lipoyl(octanoyl) transferase: BF638R_2159.
2) [Lipoyl-carrier protein E2]-N6-octanoyl-L-lysine => Enzyme N6-(dihydrolipoyl)lysine. [Lipoyl-carrier protein E2]-N6-octanoyl-L-lysine + [Fe-S] cluster scaffold protein carrying a [4Fe-4S]2+ cluster + 2 S-Adenosyl-L-methionine + 2 Reduced [2Fe-2S] ferredoxin + 8 H+ <=> Enzyme N6-(dihydrolipoyl)lysine + [Fe-S] cluster scaffold protein + 2 Hydrogen sulfide + 4 Fe2+ + 2 L-Methionine + 2 5'-Deoxyadenosine + 2 Oxidized [2Fe-2S] ferredoxin (R12423, EC 2.8.1.8). Catalysed by lipoyl synthase: lipA (BF638R_0957).
3) From the substrate of step 1: Octanoyl-[acp] => [Glycine cleavage system H]-N6-octanoyl-L-lysine. Octanoyl-[acp] + Glycine cleavage system H <=> [Glycine cleavage system H]-N6-octanoyl-L-lysine + Acyl-carrier protein (R12428, EC 2.3.1.181). Catalysed by lipoyl(octanoyl) transferase: BF638R_2159.
4) [Glycine cleavage system H]-N6-octanoyl-L-lysine => Dihydrolipoylprotein. [Glycine cleavage system H]-N6-octanoyl-L-lysine + [Fe-S] cluster scaffold protein carrying a [4Fe-4S]2+ cluster + 2 S-Adenosyl-L-methionine + 2 Reduced [2Fe-2S] ferredoxin + 8 H+ <=> Dihydrolipoylprotein + [Fe-S] cluster scaffold protein + 2 Hydrogen sulfide + 4 Fe2+ + 2 L-Methionine + 2 5'-Deoxyadenosine + 2 Oxidized [2Fe-2S] ferredoxin (R12424, EC 2.8.1.8). Catalysed by lipoyl synthase: lipA.

Reaction sequence 12 (genes listed for only part of it):
1) GTP => 2,5-Diamino-6-(5-phospho-D-ribosylamino)pyrimidin-4(3H)-one. GTP + 4 H2O <=> Formate + 2,5-Diamino-6-(5-phospho-D-ribosylamino)pyrimidin-4(3H)-one + 2 Orthophosphate (R00425, EC 3.5.4.25). Catalysed by 3,4-dihydroxy 2-butanone 4-phosphate synthase / GTP cyclohydrolase II: ribA (BF638R_0593).
2) 2,5-Diamino-6-(5-phospho-D-ribosylamino)pyrimidin-4(3H)-one => 5-Amino-6-(5'-phosphoribosylamino)uracil. 2,5-Diamino-6-(5-phospho-D-ribosylamino)pyrimidin-4(3H)-one + H2O <=> 5-Amino-6-(5'-phosphoribosylamino)uracil + Ammonia (R03459, EC 3.5.4.26). Catalysed by diaminohydroxyphosphoribosylaminopyrimidine deaminase / 5-amino-6-(5-phosphoribosylamino)uracil reductase: ribD (BF638R_0516).
3) 5-Amino-6-(5'-phosphoribosylamino)uracil => 5-Amino-6-(5'-phospho-D-ribitylamino)uracil. 5-Amino-6-(5'-phospho-D-ribitylamino)uracil + NADP+ <=> 5-Amino-6-(5'-phosphoribosylamino)uracil + NADPH + H+ (R03458, EC 1.1.1.193). Catalysed by diaminohydroxyphosphoribosylaminopyrimidine deaminase / 5-amino-6-(5-phosphoribosylamino)uracil reductase: ribD.
4) 5-Amino-6-(5'-phospho-D-ribitylamino)uracil => 5-Amino-6-(1-D-ribitylamino)uracil. Reaction R07280. No gene is listed for this step.
5) New starting compound: D-Ribulose 5-phosphate => L-3,4-Dihydroxybutan-2-one 4-phosphate. D-Ribulose 5-phosphate <=> L-3,4-Dihydroxybutan-2-one 4-phosphate + Formate (R07281, EC 4.1.99.12). Catalysed by 3,4-dihydroxy 2-butanone 4-phosphate synthase / GTP cyclohydrolase II: ribA.
6) 5-Amino-6-(1-D-ribitylamino)uracil + L-3,4-Dihydroxybutan-2-one 4-phosphate => 6,7-Dimethyl-8-(D-ribityl)lumazine. 5-Amino-6-(1-D-ribitylamino)uracil + L-3,4-Dihydroxybutan-2-one 4-phosphate <=> 6,7-Dimethyl-8-(D-ribityl)lumazine + 2 H2O + Orthophosphate (R04457, EC 2.5.1.78). Catalysed by 6,7-dimethyl-8-ribityllumazine synthase: ribH (BF638R_0935).
7) 6,7-Dimethyl-8-(D-ribityl)lumazine => Riboflavin. 2 6,7-Dimethyl-8-(D-ribityl)lumazine <=> Riboflavin + 5-Amino-6-(1-D-ribitylamino)uracil (R00066, EC 2.5.1.9). Catalysed by riboflavin synthase: ribE (BF638R_2776).
8) Riboflavin => FMN. ATP + Riboflavin <=> ADP + FMN (R00549, EC 2.7.1.26). Catalysed by riboflavin kinase / FMN adenylyltransferase: BF638R_4227.
9) FMN => FAD. ATP + FMN <=> Diphosphate + FAD (R00161, EC 2.7.7.2). Catalysed by riboflavin kinase / FMN adenylyltransferase: BF638R_4227.

Reaction sequence 13:
1) Malonyl-[acyl-carrier protein] => Malonyl-[acp] methyl ester. S-Adenosyl-L-methionine + Malonyl-[acyl-carrier protein] <=> S-Adenosyl-L-homocysteine + Malonyl-[acp] methyl ester (R09543, EC 2.1.1.197). Catalysed by malonyl-CoA O-methyltransferase: BF638R_1616.
2) Malonyl-[acp] methyl ester => 3-Ketoglutaryl-[acp] methyl ester. Malonyl-[acp] methyl ester + Malonyl-[acyl-carrier protein] <=> 3-Ketoglutaryl-[acp] methyl ester + CO2 + Acyl-carrier protein (R10115, EC 2.3.1.179). Catalysed by 3-oxoacyl-[acyl-carrier-protein] synthase II: BF638R_0168.

Name of this pathway: Biosynthesis of cofactors - Bacteroides fragilis 638R
KEGG pathway bfg01240
Class: Pathway map
